# Cardiolipin Biosynthesis CL(22:5(4Z,7Z,10Z,13Z,16Z)/18:1(9Z)/18:2(9Z,12Z)/22:5(4Z,7Z,10Z,13Z,16Z)) (SMP0241313)

Organism: Homo sapiens
Category: Metabolite Pathway / Metabolic

## Summary
Cardiolipin (CL) is an important component of the inner mitochondrial membrane where it constitutes about 20% of the total lipid composition. It is essential for the optimal function of numerous enzymes that are involved in mitochondrial energy metabolism (Wikipedia). Cardiolipin biosynthesis occurs mainly in the mitochondria, but there also exists an alternative synthesis route for CDP-diacylglycerol that takes place in the endoplasmic reticulum. This second route may supplement this pathway. All membrane-localized enzymes are coloured dark green in the image. First, dihydroxyacetone phosphate (or glycerone phosphate) from glycolysis is used by the cytosolic enzyme glycerol-3-phosphate dehydrogenase [NAD(+)] to synthesize sn-glycerol 3-phosphate. Second, the mitochondrial outer membrane enzyme glycerol-3-phosphate acyltransferase esterifies an acyl-group to the sn-1 position of sn-glycerol 3-phosphate to form 1-acyl-sn-glycerol 3-phosphate (lysophosphatidic acid or LPA). Third, the enzyme 1-acyl-sn-glycerol-3-phosphate acyltransferase converts LPA into phosphatidic acid (PA or 1,2-diacyl-sn-glycerol 3-phosphate) by esterifying an acyl-group to the sn-2 position of the glycerol backbone. PA is then transferred to the inner mitochondrial membrane to continue cardiolipin synthesis. Fourth, magnesium-dependent phosphatidate cytidylyltransferase catalyzes the conversion of PA into CDP-diacylglycerol. Fifth, CDP-diacylglycerol--glycerol-3-phosphate 3-phosphatidyltransferase synthesizes phosphatidylglycerophosphate (PGP). Sixth, phosphatidylglycerophosphatase and protein-tyrosine phosphatase dephosphorylates PGP to form phosphatidylglycerol (PG). Last, cardiolipin synthase catalyzes the synthesis of cardiolipin by transferring a phosphatidyl group from a second CDP-diacylglycerol to PG. It requires a divalent metal cation cofactor.

## Reactions among these elements
1. Dihydroxyacetone phosphate + NADH => Glycerol 3-phosphate + NAD; enzyme: Glycerol-3-phosphate dehydrogenase [NAD(+)], cytoplasmic (GPD1)
2. Osbondoyl-CoA + Glycerol 3-phosphate => Coenzyme A + LysoPA(22:5(4Z,7Z,10Z,13Z,16Z)/0:0); enzyme: Glycerol-3-phosphate acyltransferase (GPAM)
3. LysoPA(22:5(4Z,7Z,10Z,13Z,16Z)/0:0) + Oleoyl-CoA => PA(22:5(4Z,7Z,10Z,13Z,16Z)/18:1(9Z)) + Coenzyme A; enzyme: 1-Acyl-sn-glycerol-3-phosphate acyltransferase epsilon (AGPAT5)
4. Cytidine triphosphate + PA(22:5(4Z,7Z,10Z,13Z,16Z)/18:1(9Z)) => Pyrophosphate + CDP-DG(22:5(4Z,7Z,10Z,13Z,16Z)/18:1(9Z)); enzyme: Phosphatidate cytidylyltransferase 2 (CDS2)
5. CDP-DG(22:5(4Z,7Z,10Z,13Z,16Z)/18:1(9Z)) + Glycerol 3-phosphate => PGP(22:5(4Z,7Z,10Z,13Z,16Z)/18:1(9Z)) + Cytidine monophosphate; enzyme: CDP-diacylglycerol--glycerol-3-phosphate 3-phosphatidyltransferase, mitochondrial (PGS1)

## Proteins
Glycerol-3-phosphate dehydrogenase [NAD(+)], cytoplasmic (GPD1, P21695); 1-Acyl-sn-glycerol-3-phosphate acyltransferase epsilon (AGPAT5, Q9NUQ2); Phosphatidate cytidylyltransferase 2 (CDS2, O95674); CDP-diacylglycerol--glycerol-3-phosphate 3-phosphatidyltransferase, mitochondrial (PGS1, Q32NB8); Phosphatidylglycerophosphatase and protein-tyrosine phosphatase 1 (PTPMT1, Q8WUK0); Cardiolipin synthase (CRLS1, Q9UJA2); Glycerol-3-phosphate acyltransferase

## Genes in the diagram
GPAM

## Metabolites
CDP-DG(18:2(9Z,12Z)/22:5(4Z,7Z,10Z,13Z,16Z)); CDP-DG(22:5(4Z,7Z,10Z,13Z,16Z)/18:1(9Z)); Coenzyme A; Cytidine monophosphate; Cytidine triphosphate; Dihydroxyacetone phosphate; Glycerol 3-phosphate; Hydrogen Ion; LysoPA(22:5(4Z,7Z,10Z,13Z,16Z)/0:0); NAD; NADH; Oleoyl-CoA; Osbondoyl-CoA; PA(22:5(4Z,7Z,10Z,13Z,16Z)/18:1(9Z)); PG(16:0/16:0); PGP(22:5(4Z,7Z,10Z,13Z,16Z)/18:1(9Z)); Phosphate; Pyrophosphate; Water

## References
PMID 16678169, PMID 21173190, PMID 22409430, PMID 16460752, PMID 24549054, PMID 7772607, PMID 14702039, PMID 17974005